Pathway: Cationic antimicrobial peptide (CAMP) resistance - Streptococcus sp. VT 162
KEGG pathway stv01503
Organism: Streptococcus sp. VT 162 (Prokaryotes > Bacteria > Bacilli > Streptococcus)
Genes are placed on KEGG's reference pathway by orthology. The organism may not use every step.
Class: Human Diseases > Drug resistance: antimicrobial

Cationic antimicrobial peptides (CAMPs) play an important role in host defense against microbial infection and are key components of the innate immune response. These are found among all classes of life ranging from prokaryotes to humans. In addition to the natural peptides, thousands of synthetic variants have been produced. CAMPs weaken the integrity of the bacterial inner and outer membranes and subsequently kill bacterial cells. On the other hand, bacteria have developed a number of mechanisms against CAMPs. These resistance mechanisms include decreased affinity to CAMPs by substitution of anionic cell surface constituents with cationic molecules; biosynthesis and crosslinking of cell envelope components; external trapping mechanisms that bind or neutralize the CAMPs by direct secretion of proteins, or the release of CAMPs binding molecules from the host cell surface; membrane efflux pumps; and production of peptidases.

[Interactions and regulation (reference wiring, genes placed by orthology)]
* V470_09190 [dltD]/V470_09505 [dltD] binds V470_09195 [dltB]/V470_09515 [dltB].
* V470_09510 [dltC] binds D-Alanine.

[Genes]
* V470_00030: serine protease [K04771; EC 3.4.21.107]
* V470_03620: peptidylprolyl isomerase [K03767; EC 5.2.1.8]
* V470_09520: alanine-phosphoribitol ligase [K03367; EC 6.1.1.13]
* V470_09195: alanyl transferase [K03739]
* V470_09515: hypothetical protein [K03739]
* V470_09510: alanine-phosphoribitol ligase [K14188; EC 6.1.1.13]
* V470_09190: protein DltD [K03740]
* V470_09505: D-alanyl-lipoteichoic acid biosynthesis protein [K03740]
